Transport, Inner Membrane in an organism or community that the file does not name (part 2 of 2)
Subsystem of iECW_1372 (pascalaldo/bigg_models_data), a genome-scale metabolic model of an organism or community that the file does not name. It holds 326 reactions and 242 genes.

170. L-histidine transport via ABC system (periplasm) (HISabcpp), EC 3.6.3.21
   H2O [cytosol] + L-Histidine [periplasm] + ATP [cytosol] → Phosphate [cytosol] + ADP [cytosol] + L-Histidine [cytosol] + H+ [cytosol]
   Genes: ECW_m2498 and ECW_m2496 and ECW_m2495 and ECW_m2497

171. L-histidine reversible transport via proton symport (periplasm) (HISt2rpp)
   H+ [periplasm] + L-Histidine [periplasm] ⇌ L-Histidine [cytosol] + H+ [cytosol]
   Genes: ECW_m0109

172. L-homoserineserine efflux via proton symport (HOMt2pp)
   L-Homoserine [cytosol] + H+ [periplasm] → L-Homoserine [periplasm] + H+ [cytosol]
   Genes: ECW_m0869 or ECW_m4126

173. 3-(3-hydroxyphenyl)propionate transport via proton symport, reversible (periplasm) (HPPPNt2rpp)
   H+ [periplasm] + 3-(3-hydroxy-phenyl)propionate [periplasm] ⇌ 3-(3-hydroxy-phenyl)propionate [cytosol] + H+ [cytosol]
   Genes: ECW_m0431

174. Hypoxanthine transport (periplasm) (HYXNtpp)
   Hypoxanthine [periplasm] ⇌ Hypoxanthine [cytosol]

175. L-idonate transport via proton symport, reversible (periplasm) (IDONt2rpp), EC 3.6.3
   H+ [periplasm] + L-Idonate [periplasm] ⇌ L-Idonate [cytosol] + H+ [cytosol]
   Genes: ECW_m4625

176. L-isoleucine transport via ABC system (periplasm) (ILEabcpp)
   H2O [cytosol] + L-Isoleucine [periplasm] + ATP [cytosol] → L-Isoleucine [cytosol] + Phosphate [cytosol] + ADP [cytosol] + H+ [cytosol]
   Genes: ECW_m3713 and ECW_m3714 and ECW_m3716 and ECW_m3721 and ECW_m3715

177. L-isoleucine reversible transport via proton symport (periplasm) (ILEt2rpp)
   H+ [periplasm] + L-Isoleucine [periplasm] ⇌ L-Isoleucine [cytosol] + H+ [cytosol]
   Genes: ECW_m0470

178. Na+/myo-inositol symporter (periplasm) (INOSTt4pp)
   myo-Inositol [periplasm] + Sodium [periplasm] → myo-Inositol [cytosol] + Sodium [cytosol]
   Genes: ECW_m3979

179. inosine transport in via proton symport (periplasm) (INSt2pp)
   H+ [periplasm] + Inosine [periplasm] → Inosine [cytosol] + H+ [cytosol]
   Genes: ECW_m3222

180. isethionate transport via ABC system (periplasm) (ISETACabcpp)
   H2O [cytosol] + Isethionic acid [periplasm] + ATP [cytosol] → Isethionic acid [cytosol] + Phosphate [cytosol] + ADP [cytosol] + H+ [cytosol]
   Genes: (ECW_m0439 and ECW_m0440 and ECW_m0441) or (ECW_m1046 and ECW_m1043 and ECW_m1044)

181. KDO(2)-lipid IV A transport via ABC system (periplasm) (K2L4Aabcpp)
   H2O [cytosol] + KDO(2)-lipid IV(A) [cytosol] + ATP [cytosol] → KDO(2)-lipid IV(A) [periplasm] + Phosphate [cytosol] + ADP [cytosol] + H+ [cytosol]
   Genes: ECW_m1024

182. L-lactate reversible transport via proton symport (periplasm) (L-LACt2rpp)
   L-Lactate [periplasm] + H+ [periplasm] ⇌ L-Lactate [cytosol] + H+ [cytosol]
   Genes: ECW_m3882 or ECW_m0637

183. L-alanyl-D-glutamate transport in via proton symport (periplasm) (LALADGLUtpp)
   H+ [periplasm] + L-alanine-D-glutamate [periplasm] → L-alanine-D-glutamate [cytosol] + H+ [cytosol]
   Genes: ECW_m1802 or ECW_m3755 or ECW_m4491 or ECW_m0763

184. L-alanyl-L-glutamate transport in via proton symport (periplasm) (LALALGLUtpp)
   H+ [periplasm] + L-alanine-L-glutamate [periplasm] → L-alanine-L-glutamate [cytosol] + H+ [cytosol]
   Genes: ECW_m1802 or ECW_m3755 or ECW_m4491 or ECW_m0763

185. L-leucine transport via ABC system (periplasm) (LEUabcpp)
   H2O [cytosol] + L-Leucine [periplasm] + ATP [cytosol] → L-Leucine [cytosol] + Phosphate [cytosol] + ADP [cytosol] + H+ [cytosol]
   Genes: (ECW_m3713 and ECW_m3714 and ECW_m3716 and ECW_m3721 and ECW_m3715) or (ECW_m3713 and ECW_m3714 and ECW_m3716 and ECW_m3717 and ECW_m3715)

186. L-leucine reversible transport via proton symport (periplasm) (LEUt2rpp)
   H+ [periplasm] + L-Leucine [periplasm] ⇌ L-Leucine [cytosol] + H+ [cytosol]
   Genes: ECW_m0470

187. Lipoate transport via proton symport (periplasm) (LIPOt2pp)
   H+ [periplasm] + Lipoate [periplasm] → Lipoate [cytosol] + H+ [cytosol]

188. L-Lyxose transport via proton symport (periplasm) (LYXt2pp)
   H+ [periplasm] + L-Lyxose [periplasm] → L-Lyxose [cytosol] + H+ [cytosol]
   Genes: ECW_m4216

189. D-Malate transport via proton symport (2 H) (periplasm) (MALDt2_2pp)
   2 H+ [periplasm] + D-Malate [periplasm] → D-Malate [cytosol] + 2 H+ [cytosol]
   Genes: ECW_m3791

190. maltohexaose transport via ABC system (periplasm) (MALTHXabcpp)
   H2O [cytosol] + Maltohexaose [periplasm] + ATP [cytosol] → ADP [cytosol] + Phosphate [cytosol] + Maltohexaose [cytosol] + H+ [cytosol]
   Genes: ECW_m4397 and ECW_m4396 and ECW_m4395 and ECW_m4399

191. maltopentaose transport via ABC system (periplasm) (MALTPTabcpp)
   H2O [cytosol] + Maltopentaose [periplasm] + ATP [cytosol] → Phosphate [cytosol] + ADP [cytosol] + Maltopentaose [cytosol] + H+ [cytosol]
   Genes: ECW_m4397 and ECW_m4396 and ECW_m4395 and ECW_m4399

192. Maltotriose transport via ABC system (periplasm) (MALTTRabcpp), EC 3.6.3
   H2O [cytosol] + Maltotriose [periplasm] + ATP [cytosol] → ADP [cytosol] + Maltotriose [cytosol] + Phosphate [cytosol] + H+ [cytosol]
   Genes: ECW_m4397 and ECW_m4396 and ECW_m4395 and ECW_m4399

193. maltotetraose transport via ABC system (periplasm) (MALTTTRabcpp), EC 3.6.3
   Maltotetraose [periplasm] + H2O [cytosol] + ATP [cytosol] → Maltotetraose [cytosol] + Phosphate [cytosol] + ADP [cytosol] + H+ [cytosol]
   Genes: ECW_m4397 and ECW_m4396 and ECW_m4395 and ECW_m4399

194. maltose transport via ABC system (periplasm) (MALTabcpp), EC 3.6.3.19
   Maltose [periplasm] + H2O [cytosol] + ATP [cytosol] → Phosphate [cytosol] + ADP [cytosol] + Maltose [cytosol] + H+ [cytosol]
   Genes: ECW_m4397 and ECW_m4396 and ECW_m4395 and ECW_m4399

195. maltose transport via PEP:Pyr PTS (periplasm) (MALTptspp)
   Maltose [periplasm] + Phosphoenolpyruvate [cytosol] → Maltose 6'-phosphate [cytosol] + Pyruvate [cytosol]
   Genes: ECW_m2646 and ECW_m1787 and ECW_m2644 and ECW_m2645

196. Mannose-6-phosphate transport via phosphate antiport (periplasm) (MAN6Pt6_2pp)
   D-Mannose 6-phosphate [periplasm] + 2 Phosphate [cytosol] → 2 Phosphate [periplasm] + D-Mannose 6-phosphate [cytosol]
   Genes: ECW_m3964

197. 2-O-alpha-mannosyl-D-glycerate transport via PEP:Pyr PTS (periplasm) (MANGLYCptspp)
   2(alpha-D-Mannosyl)-D-glycerate [periplasm] + Phosphoenolpyruvate [cytosol] → 2(alpha-D-Mannosyl-6-phosphate)-D-glycerate [cytosol] + Pyruvate [cytosol]
   Genes: ECW_m0785 and ECW_m2644 and ECW_m2645

198. D-mannose transport via PEP:Pyr PTS (periplasm) (MANptspp)
   D-Mannose [periplasm] + Phosphoenolpyruvate [cytosol] → Pyruvate [cytosol] + D-Mannose 6-phosphate [cytosol]
   Genes: ECW_m1987 and ECW_m1988 and ECW_m1989 and ECW_m2644 and ECW_m2645

199. Methanol reversible transport via diffusion (periplasm) (MEOHtrpp)
   Methanol [periplasm] ⇌ Methanol [cytosol]
   Genes: none (spontaneous)

200. D-methionine transport via ABC system (periplasm) (METDabcpp)
   D-Methionine [periplasm] + H2O [cytosol] + ATP [cytosol] → D-Methionine [cytosol] + Phosphate [cytosol] + ADP [cytosol] + H+ [cytosol]
   Genes: ECW_m0195 and ECW_m0196 and ECW_m0194

201. L-methionine S-oxide transport via ABC system (periplasm) (METSOX1abcpp)
   L-Methionine Sulfoxide [periplasm] + H2O [cytosol] + ATP [cytosol] → ADP [cytosol] + Phosphate [cytosol] + L-Methionine Sulfoxide [cytosol] + H+ [cytosol]

202. L-methionine R-oxide transport via ABC system (periplasm) (METSOX2abcpp)
   L-methionine-R-sulfoxide [periplasm] + H2O [cytosol] + ATP [cytosol] → L-methionine-R-sulfoxide [cytosol] + ADP [cytosol] + Phosphate [cytosol] + H+ [cytosol]

203. L-methionine transport via ABC system (periplasm) (METabcpp)
   L-Methionine [periplasm] + H2O [cytosol] + ATP [cytosol] → Phosphate [cytosol] + L-Methionine [cytosol] + ADP [cytosol] + H+ [cytosol]
   Genes: ECW_m0195 and ECW_m0196 and ECW_m0194

204. mannitol transport via PEP:Pyr PTS (periplasm) (MNLptspp)
   Phosphoenolpyruvate [cytosol] + D-Mannitol [periplasm] → D-Mannitol 1-phosphate [cytosol] + Pyruvate [cytosol]
   Genes: ECW_m3875 and ECW_m2644 and ECW_m2645

205. manganese (Mn+2) transport in via proton symport (periplasm) (MNt2pp)
   H+ [periplasm] + Mn2+ [periplasm] → Mn2+ [cytosol] + H+ [cytosol]
   Genes: ECW_m2624

206. methanesulfonate transport via ABC system (periplasm) (MSO3abcpp)
   H2O [cytosol] + methanesulfonate [periplasm] + ATP [cytosol] → Phosphate [cytosol] + methanesulfonate [cytosol] + ADP [cytosol] + H+ [cytosol]
   Genes: ECW_m1046 and ECW_m1043 and ECW_m1044

207. Nicotinic acid uptake (periplasm) (NACtpp)
   Nicotinate [periplasm] → Nicotinate [cytosol]

208. NMN permease (periplasm) (NMNPtpp)
   NMN [periplasm] → NMN [cytosol]
   Genes: ECW_m0806

209. NMN transport via NMN glycohydrolase (periplasm) (NMNt7pp), EC 3.2.2.14
   H2O [cytosol] + NMN [periplasm] → alpha-D-Ribose 5-phosphate [cytosol] + Nicotinamide [cytosol] + H+ [cytosol]

210. Orotate transport via proton symport (2 H) (periplasm) (OROTt2_2pp)
   Orotate [periplasm] + 2 H+ [periplasm] → Orotate [cytosol] + 2 H+ [cytosol]
   Genes: ECW_m3791

211. phosphatidate transport via ABC system (n-C12:0, periplasm) (PA120abcpp)
   1,2-didodecanoyl-sn-glycerol 3-phosphate [cytosol] + H2O [cytosol] + ATP [cytosol] → Phosphate [cytosol] + ADP [cytosol] + H+ [cytosol] + 1,2-didodecanoyl-sn-glycerol 3-phosphate [periplasm]
   Genes: ECW_m1024

212. phosphatidate transport via ABC system (n-C14:0, periplasm) (PA140abcpp)
   H2O [cytosol] + 1,2-ditetradecanoyl-sn-glycerol 3-phosphate [cytosol] + ATP [cytosol] → Phosphate [cytosol] + ADP [cytosol] + 1,2-ditetradecanoyl-sn-glycerol 3-phosphate [periplasm] + H+ [cytosol]
   Genes: ECW_m1024

213. phosphatidate transport via ABC system (n-C14:1, periplasm) (PA141abcpp)
   H2O [cytosol] + 1,2-ditetradec-7-enoyl-sn-glycerol 3-phosphate [cytosol] + ATP [cytosol] → Phosphate [cytosol] + 1,2-ditetradec-7-enoyl-sn-glycerol 3-phosphate [periplasm] + ADP [cytosol] + H+ [cytosol]
   Genes: ECW_m1024

214. phosphatidate transport via ABC system (n-C16:0, periplasm) (PA160abcpp)
   H2O [cytosol] + 1,2-dihexadecanoyl-sn-glycerol 3-phosphate [cytosol] + ATP [cytosol] → Phosphate [cytosol] + ADP [cytosol] + H+ [cytosol] + 1,2-dihexadecanoyl-sn-glycerol 3-phosphate [periplasm]
   Genes: ECW_m1024

215. phosphatidate transport via ABC system (n-C16:1, periplasm) (PA161abcpp)
   H2O [cytosol] + ATP [cytosol] + 1,2-dihexadec-9-enoyl-sn-glycerol 3-phosphate [cytosol] → 1,2-dihexadec-9-enoyl-sn-glycerol 3-phosphate [periplasm] + Phosphate [cytosol] + ADP [cytosol] + H+ [cytosol]
   Genes: ECW_m1024

216. phosphatidate transport via ABC system (n-C18:0, periplasm) (PA180abcpp)
   H2O [cytosol] + 1,2-dioctadecanoyl-sn-glycerol 3-phosphate [cytosol] + ATP [cytosol] → Phosphate [cytosol] + 1,2-dioctadecanoyl-sn-glycerol 3-phosphate [periplasm] + ADP [cytosol] + H+ [cytosol]
   Genes: ECW_m1024

217. phosphatidate transport via ABC system (n-C18:1, periplasm) (PA181abcpp)
   H2O [cytosol] + 1,2-dioctadec-11-enoyl-sn-glycerol 3-phosphate [cytosol] + ATP [cytosol] → Phosphate [cytosol] + 1,2-dioctadec-11-enoyl-sn-glycerol 3-phosphate [periplasm] + ADP [cytosol] + H+ [cytosol]
   Genes: ECW_m1024

218. phenylacetaldehyde reversible transport via proton symport (periplasm) (PACALDt2rpp)
   Phenylacetaldehyde [periplasm] + H+ [periplasm] ⇌ Phenylacetaldehyde [cytosol] + H+ [cytosol]

219. phosphatidylethanolamine transport via ABC system (n-C12:0, periplasm) (PE120abcpp)
   H2O [cytosol] + phosphatidylethanolamine (didodecanoyl, n-C12:0) [cytosol] + ATP [cytosol] → ADP [cytosol] + Phosphate [cytosol] + phosphatidylethanolamine (didodecanoyl, n-C12:0) [periplasm] + H+ [cytosol]
   Genes: ECW_m1024

220. phosphatidylethanolamine transport via ABC system (n-C14:0, periplasm) (PE140abcpp)
   phosphatidylethanolamine (ditetradecanoyl, n-C14:0) [cytosol] + H2O [cytosol] + ATP [cytosol] → phosphatidylethanolamine (ditetradecanoyl, n-C14:0) [periplasm] + Phosphate [cytosol] + ADP [cytosol] + H+ [cytosol]
   Genes: ECW_m1024

221. phosphatidylethanolamine transport via ABC system (n-C14:1, periplasm) (PE141abcpp)
   H2O [cytosol] + phosphatidylethanolamine (ditetradec-7-enoyl, n-C14:1) [cytosol] + ATP [cytosol] → phosphatidylethanolamine (ditetradec-7-enoyl, n-C14:1) [periplasm] + Phosphate [cytosol] + ADP [cytosol] + H+ [cytosol]
   Genes: ECW_m1024

222. phosphatidylethanolamine transport via ABC system (n-C16:0, periplasm) (PE160abcpp)
   phosphatidylethanolamine (dihexadecanoyl, n-C16:0) [cytosol] + H2O [cytosol] + ATP [cytosol] → phosphatidylethanolamine (dihexadecanoyl, n-C16:0) [periplasm] + Phosphate [cytosol] + ADP [cytosol] + H+ [cytosol]
   Genes: ECW_m1024

223. phosphatidylethanolamine transport via ABC system (n-C16:1, periplasm) (PE161abcpp)
   H2O [cytosol] + ATP [cytosol] + phosphatidylethanolamine (dihexadec-9enoyl, n-C16:1) [cytosol] → phosphatidylethanolamine (dihexadec-9enoyl, n-C16:1) [periplasm] + Phosphate [cytosol] + ADP [cytosol] + H+ [cytosol]
   Genes: ECW_m1024

224. phosphatidylethanolamine transport via ABC system (n-C18:0, periplasm) (PE180abcpp)
   H2O [cytosol] + phosphatidylethanolamine (dioctadecanoyl, n-C18:0) [cytosol] + ATP [cytosol] → phosphatidylethanolamine (dioctadecanoyl, n-C18:0) [periplasm] + Phosphate [cytosol] + ADP [cytosol] + H+ [cytosol]
   Genes: ECW_m1024

225. phosphatidylethanolamine transport via ABC system (n-C18:1, periplasm) (PE181abcpp)
   phosphatidylethanolamine (dioctadec-11-enoyl, n-C18:1) [cytosol] + H2O [cytosol] + ATP [cytosol] → Phosphate [cytosol] + phosphatidylethanolamine (dioctadec-11-enoyl, n-C18:1) [periplasm] + ADP [cytosol] + H+ [cytosol]
   Genes: ECW_m1024

226. phosphatidylglycerol transport via ABC system (n-C12:0, periplasm) (PG120abcpp)
   H2O [cytosol] + Phosphatidylglycerol (didodecanoyl, n-C12:0) [cytosol] + ATP [cytosol] → Phosphatidylglycerol (didodecanoyl, n-C12:0) [periplasm] + Phosphate [cytosol] + ADP [cytosol] + H+ [cytosol]
   Genes: ECW_m1024

227. phosphatidylglycerol transport via ABC system (n-C14:0, periplasm) (PG140abcpp)
   H2O [cytosol] + Phosphatidylglycerol (ditetradecanoyl, n-C14:0) [cytosol] + ATP [cytosol] → Phosphatidylglycerol (ditetradecanoyl, n-C14:0) [periplasm] + Phosphate [cytosol] + ADP [cytosol] + H+ [cytosol]
   Genes: ECW_m1024

228. phosphatidylglycerol transport via ABC system (n-C14:1, periplasm) (PG141abcpp)
   H2O [cytosol] + Phosphatidylglycerol (ditetradec-7-enoyl, n-C14:1) [cytosol] + ATP [cytosol] → Phosphate [cytosol] + ADP [cytosol] + Phosphatidylglycerol (ditetradec-7-enoyl, n-C14:1) [periplasm] + H+ [cytosol]
   Genes: ECW_m1024

229. phosphatidylglycerol transport via ABC system (n-C16:0, periplasm) (PG160abcpp)
   H2O [cytosol] + Phosphatidylglycerol (dihexadecanoyl, n-C16:0) [cytosol] + ATP [cytosol] → Phosphate [cytosol] + Phosphatidylglycerol (dihexadecanoyl, n-C16:0) [periplasm] + ADP [cytosol] + H+ [cytosol]
   Genes: ECW_m1024

230. phosphatidylglycerol transport via ABC system (n-C16:1, periplasm) (PG161abcpp)
   H2O [cytosol] + Phosphatidylglycerol (dihexadec-9-enoyl, n-C16:1) [cytosol] + ATP [cytosol] → H+ [cytosol] + Phosphate [cytosol] + Phosphatidylglycerol (dihexadec-9-enoyl, n-C16:1) [periplasm] + ADP [cytosol]
   Genes: ECW_m1024

231. phosphatidylglycerol transport via ABC system (n-C18:0, periplasm) (PG180abcpp)
   H2O [cytosol] + Phosphatidylglycerol (dioctadecanoyl, n-C18:0) [cytosol] + ATP [cytosol] → ADP [cytosol] + Phosphate [cytosol] + Phosphatidylglycerol (dioctadecanoyl, n-C18:0) [periplasm] + H+ [cytosol]
   Genes: ECW_m1024

232. phosphatidylglycerol transport via ABC system (n-C18:1, periplasm) (PG181abcpp)
   Phosphatidylglycerol (dioctadec-11-enoyl, n-C18:1) [cytosol] + H2O [cytosol] + ATP [cytosol] → Phosphatidylglycerol (dioctadec-11-enoyl, n-C18:1) [periplasm] + Phosphate [cytosol] + ADP [cytosol] + H+ [cytosol]
   Genes: ECW_m1024

233. phosphatidylglycerophosphate transport via ABC system (n-C12:0, periplasm) (PGP120abcpp)
   H2O [cytosol] + Phosphatidylglycerophosphate (didodecanoyl, n-C12:0) [cytosol] + ATP [cytosol] → Phosphate [cytosol] + ADP [cytosol] + Phosphatidylglycerophosphate (didodecanoyl, n-C12:0) [periplasm] + H+ [cytosol]
   Genes: ECW_m1024

234. phosphatidylglycerophosphate transport via ABC system (n-C14:0, periplasm) (PGP140abcpp)
   H2O [cytosol] + Phosphatidylglycerophosphate (ditetradecanoyl, n-C14:0) [cytosol] + ATP [cytosol] → Phosphate [cytosol] + Phosphatidylglycerophosphate (ditetradecanoyl, n-C14:0) [periplasm] + ADP [cytosol] + H+ [cytosol]
   Genes: ECW_m1024

235. phosphatidylglycerophosphate transport via ABC system (n-C14:1, periplasm) (PGP141abcpp)
   H2O [cytosol] + Phosphatidylglycerophosphate (ditetradec-7-enoyl, n-C14:1) [cytosol] + ATP [cytosol] → Phosphate [cytosol] + ADP [cytosol] + Phosphatidylglycerophosphate (ditetradec-7-enoyl, n-C14:1) [periplasm] + H+ [cytosol]
   Genes: ECW_m1024

236. phosphatidylglycerophosphate transport via ABC system (n-C16:0, periplasm) (PGP160abcpp)
   H2O [cytosol] + Phosphatidylglycerophosphate (dihexadecanoyl, n-C16:0) [cytosol] + ATP [cytosol] → Phosphate [cytosol] + ADP [cytosol] + Phosphatidylglycerophosphate (dihexadecanoyl, n-C16:0) [periplasm] + H+ [cytosol]
   Genes: ECW_m1024

237. phosphatidylglycerophosphate transport via ABC system (n-C16:1, periplasm) (PGP161abcpp)
   Phosphatidylglycerophosphate (dihexadec-9-enoyl, n-C16:1) [cytosol] + H2O [cytosol] + ATP [cytosol] → Phosphate [cytosol] + ADP [cytosol] + Phosphatidylglycerophosphate (dihexadec-9-enoyl, n-C16:1) [periplasm] + H+ [cytosol]
   Genes: ECW_m1024

238. phosphatidylglycerophosphate transport via ABC system (n-C18:0, periplasm) (PGP180abcpp)
   H2O [cytosol] + Phosphatidylglycerophosphate (dioctadecanoyl, n-C18:0) [cytosol] + ATP [cytosol] → Phosphate [cytosol] + ADP [cytosol] + Phosphatidylglycerophosphate (dioctadecanoyl, n-C18:0) [periplasm] + H+ [cytosol]
   Genes: ECW_m1024

239. phosphatidylglycerophosphate transport via ABC system (n-C18:1, periplasm) (PGP181abcpp)
   H2O [cytosol] + Phosphatidylglycerophosphate (dioctadec-11-enoyl, n-C18:1) [cytosol] + ATP [cytosol] → ADP [cytosol] + Phosphate [cytosol] + Phosphatidylglycerophosphate (dioctadec-11-enoyl, n-C18:1) [periplasm] + H+ [cytosol]
   Genes: ECW_m1024

240. L-phenylalanine reversible transport via proton symport (periplasm) (PHEt2rpp)
   L-Phenylalanine [periplasm] + H+ [periplasm] ⇌ L-Phenylalanine [cytosol] + H+ [cytosol]
   Genes: ECW_m1600 or ECW_m0109 or ECW_m0628

241. Pantothenate sodium symporter (periplasm) (PNTOt4pp)
   Sodium [periplasm] + (R)-Pantothenate [periplasm] → Sodium [cytosol] + (R)-Pantothenate [cytosol]
   Genes: ECW_m3524

242. propanal transport via channel (periplasm) (PPALtpp)
   Propanal [cytosol] ⇌ Propanal [periplasm]

243. Na+/Propionate symporter (periplasm) (PPAt4pp)
   Sodium [periplasm] + Propionate (n-C3:0) [periplasm] → Sodium [cytosol] + Propionate (n-C3:0) [cytosol]
   Genes: ECW_m1126

244. 3-phenylpropionate transport via proton symport, reversible (periplasm) (PPPNt2rpp)
   H+ [periplasm] + Phenylpropanoate [periplasm] ⇌ Phenylpropanoate [cytosol] + H+ [cytosol]
   Genes: ECW_m2762

245. L-Prolinylglycine (Pro-Gly) transport via ABC system (periplasm) (PROGLYabcpp)
   H2O [cytosol] + ATP [cytosol] + L-Prolinylglycine [periplasm] → L-Prolinylglycine [cytosol] + Phosphate [cytosol] + ADP [cytosol] + H+ [cytosol]
   Genes: ECW_m3810 and ECW_m3809 and ECW_m3808 and ECW_m3807 and ECW_m3806

246. L-proline transport via ABC system (periplasm) (PROabcpp)
   H2O [cytosol] + ATP [cytosol] + L-Proline [periplasm] → Phosphate [cytosol] + L-Proline [cytosol] + ADP [cytosol] + H+ [cytosol]
   Genes: ECW_m2874 and ECW_m2875 and ECW_m2876

247. L-proline reversible transport via proton symport (periplasm) (PROt2rpp)
   H+ [periplasm] + L-Proline [periplasm] ⇌ L-Proline [cytosol] + H+ [cytosol]
   Genes: ECW_m4471

248. Na+/Proline-L symporter (periplasm) (PROt4pp)
   Sodium [periplasm] + L-Proline [periplasm] → Sodium [cytosol] + L-Proline [cytosol]
   Genes: ECW_m1126

249. psicoselysine transport via proton symport (periplasm) (PSCLYSt2pp)
   psicoselysine [periplasm] + H+ [periplasm] → psicoselysine [cytosol] + H+ [cytosol]
   Genes: ECW_m3626

250. putrescine transport via ABC system (periplasm) (PTRCabcpp), EC 3.6.3.31
   H2O [cytosol] + Putrescine [periplasm] + ATP [cytosol] → Putrescine [cytosol] + Phosphate [cytosol] + ADP [cytosol] + H+ [cytosol]
   Genes: (ECW_m0962 and ECW_m0963 and ECW_m0964 and ECW_m0965) or (ECW_m1234 and ECW_m1233 and ECW_m1232 and ECW_m1231) or (ECW_m1568 and ECW_m1569 and ECW_m1570 and ECW_m1571)

251. putrescine/ornithine antiporter (periplasm) (PTRCORNt7pp)
   Ornithine [cytosol] + Putrescine [periplasm] ⇌ Ornithine [periplasm] + Putrescine [cytosol]
   Genes: ECW_m0742

252. arginine/ornithine antiporter (periplasm) (ARGORNt7pp)
   Ornithine [cytosol] + L-Arginine [periplasm] ⇌ Ornithine [periplasm] + L-Arginine [cytosol]
   Genes: ECW_m1770

253. Arginine/agmatine antiport (periplasm) (ARGAGMt7pp)
   Agmatine [cytosol] + L-Arginine [periplasm] ⇌ L-Arginine [cytosol] + Agmatine [periplasm]
   Genes: ECW_m4475

254. L-arginine transport out via proton antiport (cytoplasm to periplasm) (ARGt3pp)
   H+ [periplasm] + L-Arginine [cytosol] → L-Arginine [periplasm] + H+ [cytosol]
   Genes: ECW_m3178

255. L-arginine transport via ABC system (periplasm) (ARGabcpp), EC 3.6.3.21
   H2O [cytosol] + L-Arginine [periplasm] + ATP [cytosol] → ADP [cytosol] + Phosphate [cytosol] + L-Arginine [cytosol] + H+ [cytosol]
   Genes: (ECW_m2499 and ECW_m2496 and ECW_m2495 and ECW_m2497) or (ECW_m0971 and ECW_m0968 and ECW_m0969 and ECW_m0972 and ECW_m0970)

256. ornithine transport via ABC system (periplasm) (ORNabcpp), EC 3.6.3.21
   Ornithine [periplasm] + H2O [cytosol] + ATP [cytosol] → Ornithine [cytosol] + ADP [cytosol] + Phosphate [cytosol] + H+ [cytosol]
   Genes: ECW_m2499 and ECW_m2496 and ECW_m2495 and ECW_m2497

257. putrescine transport in via proton symport (PTRCt2pp)
   H+ [periplasm] + Putrescine [periplasm] → Putrescine [cytosol] + H+ [cytosol]
   Genes: ECW_m1392 or ECW_m0742

258. pyridoxamine import (PYDAMtpp)
   Pyridoxamine [periplasm] → Pyridoxamine [cytosol]

259. pyridoxine import (PYDXNtpp)
   Pyridoxine [periplasm] → Pyridoxine [cytosol]

260. pyridoxal import (PYDXtpp)
   Pyridoxal [periplasm] → Pyridoxal [cytosol]

261. Quinate transport (periplasm) (QUIN2tpp)
   Quinate [periplasm] ⇌ Quinate [cytosol]

262. D-ribose transport via ABC system (periplasm) (RIBabcpp), EC 3.6.3.17
   H2O [cytosol] + D-Ribose [periplasm] + ATP [cytosol] → ADP [cytosol] + Phosphate [cytosol] + D-Ribose [cytosol] + H+ [cytosol]
   Genes: (ECW_m4592 and ECW_m4589 and ECW_m4590 and ECW_m4591) or (ECW_m4052 and rbsB and rbsC and ECW_m4051)

263. L-rhamnose transport via proton symport (periplasm) (RMNtpp)
   H+ [periplasm] + L-Rhamnose [periplasm] → L-Rhamnose [cytosol] + H+ [cytosol]
   Genes: ECW_m4216

264. D-sorbitol transport via PEP:Pyr PTS (periplasm) (SBTptspp)
   Phosphoenolpyruvate [cytosol] + D-Sorbitol [periplasm] → D-Sorbitol 6-phosphate [cytosol] + Pyruvate [cytosol]
   Genes: ECW_m2644 and ECW_m2645 and ECW_m2901 and ECW_m2903 and ECW_m2902

265. L-serine reversible transport via proton symport (periplasm) (SERt2rpp)
   H+ [periplasm] + L-Serine [periplasm] ⇌ L-Serine [cytosol] + H+ [cytosol]
   Genes: ECW_m3006 or ECW_m3385

266. L-serine via sodium symport (periplasm) (SERt4pp)
   Sodium [periplasm] + L-Serine [periplasm] → Sodium [cytosol] + L-Serine [cytosol]
   Genes: ECW_m3356

267. shikimate transport in via proton symport (periplasm) (SKMt2pp)
   Shikimate [periplasm] + H+ [periplasm] → Shikimate [cytosol] + H+ [cytosol]
   Genes: ECW_m2153

268. sucrose transport via PEP:Pyr  (periplasm) (SUCptspp)
   Phosphoenolpyruvate [cytosol] + Sucrose [periplasm] → Sucrose 6-phosphate [cytosol] + Pyruvate [cytosol]
   Genes: ECW_m2646 and ECW_m2657 and ECW_m2644 and ECW_m2645

269. sulfoacetate transport via ABC system (periplasm) (SULFACabcpp)
   H2O [cytosol] + sulfoacetate [periplasm] + ATP [cytosol] → sulfoacetate [cytosol] + Phosphate [cytosol] + ADP [cytosol] + H+ [cytosol]
   Genes: ECW_m1046 and ECW_m1043 and ECW_m1044

270. D-tartrate transport via proton symport (3 H) (periplasm) (TARTt2_3pp)
   3 H+ [periplasm] + D-tartrate [periplasm] → D-tartrate [cytosol] + 3 H+ [cytosol]
   Genes: ECW_m4483

271. taurine transport via ABC system (periplasm) (TAURabcpp), EC 3.6.3.36
   H2O [cytosol] + Taurine [periplasm] + ATP [cytosol] → Phosphate [cytosol] + Taurine [cytosol] + ADP [cytosol] + H+ [cytosol]
   Genes: ECW_m0439 and ECW_m0440 and ECW_m0441

272. thiol:disulfide reductase (DsbC) (TDSR1)
   protein disulfide isomerase II (oxidized) [periplasm] + fused thiol:disulfide interchange protein (reduced) [cytosol] → fused thiol:disulfide interchange protein (oxidized) [cytosol] + protein disulfide isomerase II (reduced) [periplasm]
   Genes: ECW_m3146 and ECW_m4497

273. thiol:disulfide reductase (DsbG) (TDSR2)
   periplasmic disulfide isomerase/thiol-disulphide oxidase (oxidized) [periplasm] + fused thiol:disulfide interchange protein (reduced) [cytosol] → periplasmic disulfide isomerase/thiol-disulphide oxidase (reduced) [periplasm] + fused thiol:disulfide interchange protein (oxidized) [cytosol]
   Genes: ECW_m4497 and ECW_m0660

274. thymidine transport in via proton symport (periplasm) (THMDt2pp)
   H+ [periplasm] + Thymidine [periplasm] → Thymidine [cytosol] + H+ [cytosol]
   Genes: ECW_m2625 or ECW_m3222

275. thiamine transport via ABC system (periplasm) (THMabcpp)
   H2O [cytosol] + Thiamin [periplasm] + ATP [cytosol] → Thiamin [cytosol] + Phosphate [cytosol] + ADP [cytosol] + H+ [cytosol]
   Genes: ECW_m0066 and ECW_m0065 and ECW_m0064

276. thymine transport out via proton antiport (periplasm) (THYMt3pp)
   Thymine [cytosol] + H+ [periplasm] → Thymine [periplasm] + H+ [cytosol]

277. trehalose transport via PEP:Pyr PTS (periplasm) (TREptspp), EC 2.7.1.69
   Trehalose [periplasm] + Phosphoenolpyruvate [cytosol] → alpha,alpha'-Trehalose 6-phosphate [cytosol] + Pyruvate [cytosol]
   Genes: ECW_m2646 and ECW_m2644 and ECW_m2645 and ECW_m4601

278. L-tryptophan reversible transport via proton symport (periplasm) (TRPt2rpp)
   H+ [periplasm] + L-Tryptophan [periplasm] ⇌ L-Tryptophan [cytosol] + H+ [cytosol]
   Genes: ECW_m3431 or ECW_m4008 or ECW_m1600 or ECW_m0109

279. L-tyrosine reversible transport via proton symport (periplasm) (TYRt2rpp)
   H+ [periplasm] + L-Tyrosine [periplasm] ⇌ L-Tyrosine [cytosol] + H+ [cytosol]
   Genes: ECW_m1600 or ECW_m2081 or ECW_m0109 or ECW_m0628

280. uracil transport in via proton symport (periplasm) (URAt2pp)
   H+ [periplasm] + Uracil [periplasm] → Uracil [cytosol] + H+ [cytosol]
   Genes: ECW_m2720

281. uracil transport in via proton symport, reversible (periplasm) (URAt2rpp)
   H+ [periplasm] + Uracil [periplasm] ⇌ Uracil [cytosol] + H+ [cytosol]
   Genes: ECW_m1116

282. Urea transport via facilitate diffusion (periplasm) (UREAtpp)
   Urea [periplasm] ⇌ Urea [cytosol]
   Genes: ECW_m4279

283. uridine transport in via proton symport (periplasm) (URIt2pp)
   H+ [periplasm] + Uridine [periplasm] → Uridine [cytosol] + H+ [cytosol]
   Genes: ECW_m2625 or ECW_m3222

284. L-valine transport via ABC system (periplasm) (VALabcpp)
   L-Valine [periplasm] + H2O [cytosol] + ATP [cytosol] → Phosphate [cytosol] + ADP [cytosol] + L-Valine [cytosol] + H+ [cytosol]
   Genes: ECW_m3713 and ECW_m3714 and ECW_m3716 and ECW_m3721 and ECW_m3715

285. L-valine reversible transport via proton symport (periplasm) (VALt2rpp)
   H+ [periplasm] + L-Valine [periplasm] ⇌ H+ [cytosol] + L-Valine [cytosol]
   Genes: ECW_m0470 or (ECW_m2879 and ECW_m2878)

286. xanthine transport in via proton symport (periplasm) (XANt2pp)
   H+ [periplasm] + Xanthine [periplasm] → Xanthine [cytosol] + H+ [cytosol]
   Genes: ECW_m3931 or ECW_m3135

287. xanthine reversible transport (periplasm) (XANtpp)
   Xanthine [periplasm] ⇌ Xanthine [cytosol]

288. L-xylulose transport in via proton symport (periplasm) (XYLUt2pp)
   H+ [periplasm] + L-Xylulose [periplasm] → L-Xylulose [cytosol] + H+ [cytosol]
   Genes: ECW_m3851 and ECW_m3852 and ECW_m3853

289. D-xylose transport via ABC system (periplasm) (XYLabcpp)
   D-Xylose [periplasm] + H2O [cytosol] + ATP [cytosol] → Phosphate [cytosol] + D-Xylose [cytosol] + ADP [cytosol] + H+ [cytosol]
   Genes: ECW_m3840 and ECW_m3841 and ECW_m3842

290. D-xylose transport in via proton symport (periplasm) (XYLt2pp)
   D-Xylose [periplasm] + H+ [periplasm] → D-Xylose [cytosol] + H+ [cytosol]
   Genes: ECW_m4394

291. hexanoate transport via proton symport, reversible (periplasm) (HEXt2rpp)
   H+ [periplasm] + Hexanoate (n-C6:0) [periplasm] ⇌ Hexanoate (n-C6:0) [cytosol] + H+ [cytosol]

292. 4-hydroxy-L-threonine transport (4HTHRtrpp)
   H+ [periplasm] + 4-Hydroxy-L-threonine [periplasm] ⇌ 4-Hydroxy-L-threonine [cytosol] + H+ [cytosol]
   Genes: ECW_m3385

293. 1-deoxy-d-xyluose transport (DXYLUDtpp)
   H+ [periplasm] + 1-deoxy-D-xylulose [periplasm] → 1-deoxy-D-xylulose [cytosol] + H+ [cytosol]

294. N-Acetyl-D-galactosamine transport via PEP:Pyr PTS  (periplasm) (ACGALptspp)
   Phosphoenolpyruvate [cytosol] + N-Acetyl-D-galactosamine [periplasm] → N Acetyl D galactosamine 6 phosphate [cytosol] + Pyruvate [cytosol]
   Genes: ECW_m3401 and ECW_m3402 and ECW_m3403 and ECW_m3404 and ECW_m3405

295. L-arabinose transport via ABC system (periplasm) (ARBabcpp), EC 3.6.3.17
   L-Arabinose [periplasm] + H2O [cytosol] + ATP [cytosol] → Phosphate [cytosol] + ADP [cytosol] + L-Arabinose [cytosol] + H+ [cytosol]
   Genes: ECW_m2075 and ECW_m2074 and ECW_m2073

296. L-arabinose transport via proton symport (periplasm) (ARBt2rpp)
   L-Arabinose [periplasm] + H+ [periplasm] ⇌ L-Arabinose [cytosol] + H+ [cytosol]
   Genes: ECW_m3086

297. L-arabinose transport via proton antiport (periplasm) (ARBt3ipp)
   H+ [periplasm] + L-Arabinose [cytosol] → L-Arabinose [periplasm] + H+ [cytosol]
   Genes: ECW_m1657

298. Lysine/Cadaverine antiporter (periplasm) (CADVtpp)
   1,5-Diaminopentane [cytosol] + L-Lysine [periplasm] + H+ [periplasm] → 1,5-Diaminopentane [periplasm] + L-Lysine [cytosol] + H+ [cytosol]
   Genes: ECW_m4493

299. L-lysine transport out via proton antiport (cytoplasm to periplasm) (LYSt3pp)
   H+ [periplasm] + L-Lysine [cytosol] → L-Lysine [periplasm] + H+ [cytosol]
   Genes: ECW_m3178

300. L-lysine transport via ABC system (periplasm) (LYSabcpp), EC 3.6.3.21
   L-Lysine [periplasm] + H2O [cytosol] + ATP [cytosol] → Phosphate [cytosol] + ADP [cytosol] + L-Lysine [cytosol] + H+ [cytosol]
   Genes: ECW_m2499 and ECW_m2496 and ECW_m2495 and ECW_m2497

301. L-lysine transport in via proton symport (periplasm) (LYSt2pp)
   H+ [periplasm] + L-Lysine [periplasm] → H+ [cytosol] + L-Lysine [cytosol]
   Genes: ECW_m2357

302. D-carnitine transport via ABC system (periplasm) (CRNDabcpp)
   H2O [cytosol] + D-Carnitine [periplasm] + ATP [cytosol] → Phosphate [cytosol] + D-Carnitine [cytosol] + ADP [cytosol] + H+ [cytosol]
   Genes: ECW_m2874 and ECW_m2875 and ECW_m2876

303. D-carnitine outward transport (H+ antiport) (CRNDt2rpp)
   H+ [periplasm] + D-Carnitine [periplasm] ⇌ D-Carnitine [cytosol] + H+ [cytosol]
   Genes: ECW_m4471

304. L-carnitine/D-carnitine antiporter (periplasm) (CRNt8pp)
   L-Carnitine [periplasm] + D-Carnitine [cytosol] → L-Carnitine [cytosol] + D-Carnitine [periplasm]
   Genes: ECW_m0040

305. L-cysteine export via ABC system (cytoplasm to periplasm) (CYSabc2pp), EC 3.6.3.21
   H2O [cytosol] + ATP [cytosol] + L-Cysteine [cytosol] → ADP [cytosol] + Phosphate [cytosol] + L-Cysteine [periplasm] + H+ [cytosol]
   Genes: ECW_m0996 and ECW_m0997

306. L-cysteine uptake via ABC system (periplasm) (CYSabcpp), EC 3.6.3.21
   H2O [cytosol] + L-Cysteine [periplasm] + ATP [cytosol] → ADP [cytosol] + Phosphate [cytosol] + L-Cysteine [cytosol] + H+ [cytosol]

307. L-cysteine export via facilitated transport (CYStpp)
   L-Cysteine [cytosol] → L-Cysteine [periplasm]
   Genes: ECW_m2807 or ECW_m1668

308. formate transport via proton symport (uptake only, periplasm) (FORt2pp)
   H+ [periplasm] + Formate [periplasm] → Formate [cytosol] + H+ [cytosol]
   Genes: ECW_m1014 or ECW_m2715

309. formate transport via diffusion (cytoplasm to periplasm) (FORtppi)
   Formate [cytosol] → Formate [periplasm]
   Genes: ECW_m1014 or ECW_m2715

310. glutathione export via ABC system (cytoplasm to periplasm) (GTHRDabc2pp)
   H2O [cytosol] + Reduced glutathione [cytosol] + ATP [cytosol] → Reduced glutathione [periplasm] + Phosphate [cytosol] + ADP [cytosol] + H+ [cytosol]
   Genes: ECW_m0996 and ECW_m0997

311. Reduced glutathione via ABC system (periplasm) (GTHRDabcpp)
   H2O [cytosol] + Reduced glutathione [periplasm] + ATP [cytosol] → Reduced glutathione [cytosol] + Phosphate [cytosol] + ADP [cytosol] + H+ [cytosol]
   Genes: ECW_m0887 and ECW_m0888 and ECW_m0889 and ECW_m0890

312. Indole transport via proton symport, irreversible (periplasm) (INDOLEt2pp)
   Indole [cytosol] + H+ [cytosol] → H+ [periplasm] + Indole [periplasm]
   Genes: (ECW_m3531 and ECW_m3776) and ECW_m3301

313. Indole transport via proton symport, reversible (periplasm) (INDOLEt2rpp)
   H+ [periplasm] + Indole [periplasm] ⇌ Indole [cytosol] + H+ [cytosol]
   Genes: ECW_m3431

314. Lactose transport via proton aniport (periplasm) (LCTSt3ipp)
   H+ [periplasm] + Lactose [cytosol] → Lactose [periplasm] + H+ [cytosol]
   Genes: ECW_m2371 or ECW_m0070 or ECW_m1657

315. Lactose transport via proton symport (periplasm) (LCTStpp)
   H+ [periplasm] + Lactose [periplasm] ⇌ Lactose [cytosol] + H+ [cytosol]
   Genes: ECW_m0421

316. melibiose transport in via symport (periplasm) (MELIBt2pp)
   H+ [periplasm] + Melibiose [periplasm] → H+ [cytosol] + Melibiose [cytosol]
   Genes: ECW_m4480

317. melibiose transport in via antiport (periplasm) (MELIBt3ipp)
   H+ [periplasm] + Melibiose [cytosol] → Melibiose [periplasm] + H+ [cytosol]
   Genes: ECW_m1657

318. spermidine transport via ABC system (periplasm) (SPMDabcpp), EC 3.6.3.31
   H2O [cytosol] + Spermidine [periplasm] + ATP [cytosol] → Phosphate [cytosol] + Spermidine [cytosol] + ADP [cytosol] + H+ [cytosol]
   Genes: (ECW_m1234 and ECW_m1233 and ECW_m1232 and ECW_m1231) or (ECW_m1568 and ECW_m1569 and ECW_m1570 and ECW_m1571)

319. spermidine transport out via proton antiport (periplasm) (SPMDt3pp)
   H+ [periplasm] + Spermidine [cytosol] → Spermidine [periplasm] + H+ [cytosol]
   Genes: ECW_m1764 and ECW_m1765

320. L-threonine transport via ABC system (periplasm) (THRabcpp)
   H2O [cytosol] + L-Threonine [periplasm] + ATP [cytosol] → L-Threonine [cytosol] + Phosphate [cytosol] + ADP [cytosol] + H+ [cytosol]
   Genes: ECW_m3713 and ECW_m3714 and ECW_m3716 and ECW_m3721 and ECW_m3715

321. L-threonine efflux transport via proton antiport (periplasm) (THRt2pp)
   H+ [periplasm] + L-Threonine [cytosol] → L-Threonine [periplasm] + H+ [cytosol]
   Genes: ECW_m0869 or ECW_m4125

322. L-threonine reversible transport via proton symport (periplasm) (THRt2rpp)
   H+ [periplasm] + L-Threonine [periplasm] ⇌ L-Threonine [cytosol] + H+ [cytosol]
   Genes: ECW_m3385

323. L-threonine  via sodium symport (periplasm) (THRt4pp)
   L-Threonine [periplasm] + Sodium [periplasm] → Sodium [cytosol] + L-Threonine [cytosol]
   Genes: ECW_m3356

324. D-arabinose transport via proton symport (periplasm) (DARBt2rpp)
   H+ [periplasm] + D-Arabinose [periplasm] ⇌ D-Arabinose [cytosol] + H+ [cytosol]
   Genes: ECW_m4619

325. D-arabinose transport via proton antiport (periplasm) (DARBt3ipp)
   D-Arabinose [cytosol] + H+ [periplasm] → D-Arabinose [periplasm] + H+ [cytosol]
   Genes: ECW_m0079

326. D-arabinose transport via ABC system (periplasm) (DARBabcpp)
   H2O [cytosol] + D-Arabinose [periplasm] + ATP [cytosol] → H+ [cytosol] + Phosphate [cytosol] + D-Arabinose [cytosol] + ADP [cytosol]
   Genes: ECW_m2075 and ECW_m3670 and ECW_m2073